One subsystem of 1311.983 (emmamglass/PATHGENN), a genome-scale metabolic model of Streptococcus agalactiae: 11 reactions and 8 genes.
The model file names no subsystems; reactions are grouped by the subsystem or pathway that their identifiers have in BiGG, VMH, KEGG or MetaCyc, so a group may be only a fragment of its pathway.
The model names genes by KEGG entries, such as sag:SAG1685. These are probably homologs, not this organism's own genes.

1. CoA:apo-[acyl-carrier-protein] pantetheinephosphotransferase, EC 2.7.8.-, 2.7.8.7
   apo-ACP + CoA <-> Adenosine 3-5-bisphosphate + ACP  (cytosol)
   Genes: sag:SAG1685

2. Acetolactate Synthase, EC 2.2.1.6
   2 Pyruvate + H+ -> ALCTT + CO2  (cytosol)
   Genes: sag:SAG1192

3. ATP:pantothenate 4'-phosphotransferase, EC 2.7.1.33, 2.7.1.34
   Pantetheine + ATP <-> Phosphopantetheine + ADP + H+  (cytosol)
   Genes: sag:SAG0951

4. Pantetheine-Phosphate Adenylyltransferase, EC 2.7.7.3
   Phosphopantetheine + ATP -> Dephospho-CoA + PPi  (cytosol)
   Genes: san:gbs0501

5. Dephospho-Coa Kinase, EC 2.7.1.24
   ATP + Dephospho-CoA -> ADP + CoA + H+  (cytosol)
   Genes: sagn:W903_1500

6. ATP:pantothenate 4'-phosphotransferase, EC 2.7.1.33
   N-Pantothenoylcysteine + ATP <-> ADP + H+ + (R)-4'-Phosphopantothenoyl-L-cysteine  (cytosol)
   Genes: sag:SAG0951

7. N-[(R)-4'-Phosphopantothenoyl]-L-cysteine carboxy-lyase, EC 4.1.1.36
   (R)-4'-Phosphopantothenoyl-L-cysteine + H+ -> CO2 + Phosphopantetheine  (cytosol)
   Genes: sag:SAG1064

8. (R)-Pantoate:NADP+ 2-oxidoreductase, EC 1.1.1.169
   Pantoate + NADP <-> 2-Dehydropantoate + NADPH + H+  (cytosol)
   Genes: sag:SAG1351

9. ATP:pantothenate 4-phosphotransferase
   H2O [cytosol] + ATP [cytosol] + PAN [extracellular] -> ADP [cytosol] + Phosphate [cytosol] + H+ [cytosol] + PAN [cytosol]

10. ATP:pantothenate 4'-phosphotransferase, EC 2.7.1.33
   PAN + ATP <-> ADP + H+ + 4-phosphopantothenate  (cytosol)
   Genes: sag:SAG0951

11. (R)-4'-Phosphopantothenate:L-Cysteine Ligase, EC 6.3.2.5
   4-phosphopantothenate + CTP + L-Cysteine -> (R)-4'-Phosphopantothenoyl-L-cysteine + PPi + CMP + 2 H+  (cytosol)
   Genes: sage:EN72_05940

Genes: sag:SAG1685, sage:EN72_05940, san:gbs0501, sag:SAG1192, sag:SAG1064, sag:SAG0951, sag:SAG1351, sagn:W903_1500

Subsystem: Pantothenate and CoA biosynthesis